SRR9205578.asm1 (Gibbons-Lab/2021_microbiome_course_data): Thiamine metabolism
Organism: an organism or community that the file does not name
3 reactions and 2 genes.
The model file names no subsystems; reactions are grouped by the subsystem or pathway that their identifiers have in BiGG, VMH, KEGG or MetaCyc, so a group may be only a fragment of its pathway.

- 5-amino-1-(5-phospho-D-ribosyl)imidazole + 2 H+ => 4-Amino-5-hydroxymethyl-2-methylpyrimidine + Glycolaldehyde + Phosphate in the cytosol. 4 amino 5 hydroxymethyl 2 methylpyrimidine synthetase, encoded by k141_12_307.
- H2O + Thiamin monophosphate => Phosphate + Thiamin in the cytosol. Thiamin phosphatase (EC 3.1.3.2), no gene assigned.
- L-Cysteine + 1-deoxy-D-xylulose + Oxidized ferredoxin + L-Tyrosine => 4-Hydroxy-benzyl alcohol + 4-Methyl-5-(2-hydroxyethyl)-thiazole + CO2 + Reduced ferredoxin + H2O + 2 H+ + Ammonium + Pyruvate in the cytosol. Thiazole synthesis from xylulose, encoded by k141_6_144.